# Biosynthesis of nucleotide sugars - Thermoactinomyces vulgaris
KEGG pathway tvu01250
Organism: Thermoactinomyces vulgaris (Prokaryotes > Bacteria > Bacilli > Thermoactinomyces)
Genes are placed on KEGG's reference pathway by orthology. The organism may not use every step.
Class: Pathway map

UDP-MurNAc biosynthesis, Fru-6P => UDP-MurNAc (module M00995, complete in this genome):
1. D-Fructose 6-phosphate => D-Glucosamine 6-phosphate. L-Glutamine + D-Fructose 6-phosphate <=> L-Glutamate + D-Glucosamine 6-phosphate (R00768, EC 2.6.1.16). Catalysed by glutamine---fructose-6-phosphate transaminase (isomerizing): glmS (AB849_003570).
2. D-Glucosamine 6-phosphate => alpha-D-Glucosamine 1-phosphate. alpha-D-Glucosamine 1-phosphate <=> D-Glucosamine 6-phosphate (R02060, EC 5.4.2.10). Catalysed by phosphoglucosamine mutase: AB849_003575.
3. alpha-D-Glucosamine 1-phosphate => N-Acetyl-alpha-D-glucosamine 1-phosphate. Acetyl-CoA + alpha-D-Glucosamine 1-phosphate <=> CoA + N-Acetyl-alpha-D-glucosamine 1-phosphate (R05332, EC 2.3.1.157). Catalysed by bifunctional UDP-N-acetylglucosamine pyrophosphorylase / glucosamine-1-phosphate N-acetyltransferase: glmU (AB849_004355).
4. N-Acetyl-alpha-D-glucosamine 1-phosphate => UDP-N-acetyl-alpha-D-glucosamine. UTP + N-Acetyl-alpha-D-glucosamine 1-phosphate <=> Diphosphate + UDP-N-acetyl-alpha-D-glucosamine (R00416, EC 2.7.7.23). Catalysed by bifunctional UDP-N-acetylglucosamine pyrophosphorylase / glucosamine-1-phosphate N-acetyltransferase: glmU.
5. UDP-N-acetyl-alpha-D-glucosamine => UDP-N-acetyl-3-(1-carboxyvinyl)-D-glucosamine. Phosphoenolpyruvate + UDP-N-acetyl-alpha-D-glucosamine <=> UDP-N-acetyl-3-(1-carboxyvinyl)-D-glucosamine + Orthophosphate (R00660, EC 2.5.1.7). Catalysed by UDP-N-acetylglucosamine 1-carboxyvinyltransferase: murA (AB849_005470), murA (AB849_009510).
6. UDP-N-acetyl-3-(1-carboxyvinyl)-D-glucosamine => UDP-N-acetylmuramate. UDP-N-acetylmuramate + NAD+ <=> UDP-N-acetyl-3-(1-carboxyvinyl)-D-glucosamine + NADH + H+ (R03191, EC 1.3.1.98). Catalysed by UDP-N-acetylmuramate dehydrogenase: murB (AB849_009505). Alternatively: UDP-N-acetylmuramate + NADP+ <=> UDP-N-acetyl-3-(1-carboxyvinyl)-D-glucosamine + NADPH + H+ (R03192, EC 1.3.1.98). Catalysed by UDP-N-acetylmuramate dehydrogenase: murB.

UDP-ManNAc3NAcA biosynthesis, UDP-GlcNAc => UDP-ManNAc3NAcA (module M01035, partly present):
1. UDP-N-acetyl-alpha-D-glucosamine => UDP-N-acetyl-2-amino-2-deoxy-D-glucuronate. UDP-N-acetyl-alpha-D-glucosamine + 2 NAD+ + H2O <=> UDP-N-acetyl-2-amino-2-deoxy-D-glucuronate + 2 NADH + 2 H+ (R00421, EC 1.1.1.136). Catalysed by UDP-N-acetyl-D-glucosamine dehydrogenase: AB849_005530.
2. UDP-N-acetyl-2-amino-2-deoxy-D-glucuronate => UDP-2-acetamido-2-deoxy-alpha-D-ribo-hex-3-uluronate. UDP-N-acetyl-2-amino-2-deoxy-D-glucuronate + NAD+ <=> UDP-2-acetamido-2-deoxy-alpha-D-ribo-hex-3-uluronate + NADH + H+ (R10140, EC 1.1.1.335). Catalysed by UDP-N-acetyl-2-amino-2-deoxyglucuronate dehydrogenase: AB849_005520.
3. UDP-2-acetamido-2-deoxy-alpha-D-ribo-hex-3-uluronate => UDP-2-acetamido-3-amino-2,3-dideoxy-alpha-D-glucuronate. Reaction R10141. No gene is listed for this step.
4. UDP-2-acetamido-3-amino-2,3-dideoxy-alpha-D-glucuronate => UDP-2,3-diacetamido-2,3-dideoxy-alpha-D-glucuronate. Reaction R10100. No gene is listed for this step.
5. UDP-2,3-diacetamido-2,3-dideoxy-alpha-D-glucuronate <=> UDP-2,3-diacetamido-2,3-dideoxy-alpha-D-mannuronate (R09600, EC 5.1.3.23). Catalysed by UDP-GlcNAc3NAcA epimerase: AB849_005655.

Further reactions:
* D-glycero-beta-D-manno-Heptose 1,7-bisphosphate => D-glycero-beta-D-manno-Heptose 1-phosphate. D-glycero-beta-D-manno-Heptose 1,7-bisphosphate + H2O <=> D-glycero-beta-D-manno-Heptose 1-phosphate + Orthophosphate (R05647, EC 3.1.3.82). Catalysed by D-glycero-D-manno-heptose 1,7-bisphosphate phosphatase: AB849_011535.
* D-glycero-alpha-D-manno-Heptose 1,7-bisphosphate => D-glycero-alpha-D-manno-Heptose 1-phosphate. D-glycero-alpha-D-manno-Heptose 1,7-bisphosphate + H2O <=> D-glycero-alpha-D-manno-Heptose 1-phosphate + Orthophosphate (R09771, EC 3.1.3.83). Catalysed by D-glycero-D-manno-heptose 1,7-bisphosphate phosphatase: AB849_011535.
* alpha-D-Glucose => alpha-D-Glucose 6-phosphate. ATP + alpha-D-Glucose <=> ADP + alpha-D-Glucose 6-phosphate (R01786, EC 2.7.1.2). Catalysed by glucokinase: AB849_005950.
* UDP-glucose <=> UDP-alpha-D-galactose (R00291, EC 5.1.3.2). Catalysed by UDP-glucose 4-epimerase: AB849_005560.
* alpha-D-Glucose 6-phosphate <=> D-Fructose 6-phosphate (R13199, EC 5.3.1.9). Catalysed by glucose-6-phosphate isomerase: AB849_009665.

Modules complete in this genome:
* UDP-GlcNAc biosynthesis, prokaryotes, Fru-6P => UDP-GlcNAc (M00909)
* UDP-MurNAc biosynthesis, Fru-6P => UDP-MurNAc (M00995)
